A KEGG organism pathway
Organism: Chlamydia trachomatis L2b/Ams2 (Prokaryotes > Bacteria > Chlamydiota > Chlamydia)
Genes are placed on KEGG's reference pathway by orthology. The organism may not use every step.

Reactions
* Malonyl-CoA + Acyl-carrier protein => Malonyl-[acyl-carrier protein]. Malonyl-CoA + Acyl-carrier protein <=> CoA + Malonyl-[acyl-carrier protein] (R01626, EC 2.3.1.39). Catalysed by [acyl-carrier-protein] S-malonyltransferase: L2BAMS2_00243.
* Apo-[acyl-carrier protein] => Acyl-carrier protein. CoA + Apo-[acyl-carrier protein] <=> Adenosine 3',5'-bisphosphate + Acyl-carrier protein (R01625, EC 2.7.8.7). Catalysed by holo-[acyl-carrier protein] synthase: L2BAMS2_00101.

Other genes on the map
* L2BAMS2_00241: acyl carrier protein [K02078]

Compounds on the reference map, across all species
Acetyl-CoA; D-Glucose; Malonyl-CoA; Acyl-carrier protein; alpha,alpha-Trehalose; Malonyl-[acyl-carrier protein]; Long-chain acyl-CoA; Apo-[acyl-carrier protein]; Long-chain acyl-[acyl-carrier protein]; Very-long-chain acyl-CoA; Glucose monomycolate; Very-long-chain alpha-carboxyacyl-CoA; Long-chain 3-oxoacyl-[acyl-carrier protein]; Long-chain (3R)-3-hydroxyacyl-[acyl-carrier protein]; Long-chain trans-2-enoyl-[acyl-carrier protein]; Very-long-chain acyl-[acyl-carrier protein]; Very-long-chain 3-oxoacyl-[acyl-carrier protein]; Very-long-chain (3R)-3-hydroxyacyl-[acyl-carrier protein]; Very-long-chain trans-2-enoyl-[acyl-carrier protein]; Ultra-long-chain mono-unsaturated acyl-[acyl-carrier protein]; Ultra-long-chain mono-unsaturated 3-oxo-fatty acyl-[acyl-carrier protein]; Ultra-long-chain mono-unsaturated (3R)-3-hydroxyacyl-[acyl-carrier protein]; Ultra-long-chain mono-unsaturated trans-2-enoyl-[acyl-carrier protein]; Ultra-long-chain di-unsaturated acyl-[acyl-carrier protein]; Ultra-long-chain di-unsaturated 3-oxo-fatty acyl-[acyl-carrier protein]; Ultra-long-chain di-unsaturated (3R)-3-hydroxyacyl-[acyl-carrier protein]; Ultra-long-chain di-unsaturated trans-2-enoyl-[acyl-carrier protein]; Meromycolic acid; Meromycoloyl-[acp Pks13]; Trehalose mycolic-beta-ketoester; Trehalose monomycolate; Trehalose dimycolate; Mycolic acid; mAGP

This pathway is Mycolic acid biosynthesis - Chlamydia trachomatis L2b/Ams2.
KEGG pathway ctla00074
Class: Metabolism > Lipid metabolism

Mycolic acids are alpha-alkyl, beta-hydroxy long-chain fatty acids, which are essential components of the cell walls of mycobacteria and related bacteria such as Nocardia and Rhodococcus. The structures of mycolic acids are composed of a meromycolic chain and an alpha-branch. Functional groups and carbon chain lengths vary depending on the genus, species and strain levels of bacteria. Corynebacteria also synthesize mycolic acids, called corynomycolic acids, which are shorter and less modified than mycobacterial mycolic acids. In mycobacteria, the biosynthetic pathway starts with de novo synthesis and elongation of fatty acids by FAS I and FAS II, respectively. FAS II products undergo further elongation, desaturation and modification to produce meromycolic acids, while carboxylation of very-long-chain acyl-CoA further elongated by FAS I yields carboxyacyl-CoA (alpha-branch). Mycolic beta-ketoester formed by condensation of the activated meromycolic chain and the carboxylated acyl chain, upon reduction, leads to the mature mycolate, TMM (trehalose monomycolate). Mycolyltransferase (Ag85) then catalyzes the transfer of a mycolate from TMM to the cell wall arabinogalactan and to other TMMs to form mAGP and TDM (trehalose dimycolate), respectively.

Related pathways
* Fatty acid biosynthesis; Starch and sucrose metabolism
